# beta-Lactam resistance - Brevundimonas sp. LM2
KEGG pathway brl01501
Organism: Brevundimonas sp. LM2 (Prokaryotes > Bacteria > Alphaproteobacteria > Brevundimonas)
The steps and any description are KEGG's general ones. This genome's genes are matched to them by orthology.
Class: Human Diseases > Drug resistance: antimicrobial

Interactions and regulation (reference wiring, genes placed by orthology):
- UDPMurNAc(oyl-L-Ala-D-gamma-Glu-L-Lys-D-Ala-D-Ala) inhibits BZG35_16500 [ampR].
- BZG35_05300 [nagZ] indirectly inhibits BZG35_08310 [blaI].
- BZG35_08310 [blaI] represses expression of BZG35_05990 [penP].
- BZG35_05990 [penP] inhibits beta-Lactam antibiotics.
- beta-Lactam antibiotics inhibits BZG35_02815 [mrcA]/BZG35_08910 [mrcA], BZG35_07985 [mrdA], BZG35_06135 [ftsI] and the complex of BZG35_07145 [acrB] + BZG35_07140 [acrA] + BZG35_10625 [tolC].
- beta-Lactam antibiotics indirectly activates BZG35_02520 [ampG].
- beta-Lactam antibiotics activates BZG35_08315 [blaR1].
- BZG35_08315 [blaR1] inhibits BZG35_08310 [blaI].
- BZG35_02520 [ampG] indirectly activates BZG35_05300 [nagZ].
- BZG35_05300 [nagZ] indirectly inhibits BZG35_16500 [ampR].

Genes:
- BZG35_02520: MFS transporter [K08218]
- BZG35_05300: beta-N-acetylhexosaminidase [K01207; EC 3.2.1.52]
- BZG35_16500: LysR family transcriptional regulator [K17850]
- BZG35_08315: hypothetical protein [K02172]
- BZG35_08310: CopY family transcriptional regulator [K02171]
- BZG35_05990: class A beta-lactamase [K17836; EC 3.5.2.6]
- BZG35_07140: efflux transporter periplasmic adaptor subunit [K03585]
- BZG35_07145: multidrug transporter AcrB [K18138]
- BZG35_10625: type I secretion protein TolC [K12340]
- BZG35_02815: penicillin-binding protein [K05366; EC 2.4.99.28, 3.4.16.4]
- BZG35_08910: penicillin-binding protein [K05366; EC 2.4.99.28, 3.4.16.4]
- BZG35_07985: penicillin-binding protein 2 [K05515; EC 3.4.16.4]
- BZG35_06135: penicillin-binding protein [K03587; EC 3.4.16.4]

Modules complete in this genome:
- beta-Lactam resistance, Bla system (M00627)
